Purine metabolism in an organism or community that the file does not name
Subsystem of Annotated_Hydrocow_Kbase (AzizBenA/iABA974_SoF1_GEM), a genome-scale metabolic model of an organism or community that the file does not name. It holds 57 reactions and 48 genes.
The model file names no subsystems; reactions are grouped by the subsystem or pathway that their identifiers have in BiGG, VMH, KEGG or MetaCyc, so a group may be only a fragment of its pathway.

1. XTP pyrophosphohydrolase (rxn01962_c0), EC 3.6.1.19, 3.6.1.66, 3.6.1.-
   H2O + XTP -> PPi + 2 H+ + XMP  (cytosol)
   Genes: Annotated_genome.CDS.3979

2. Xanthosine-5'-phosphate:L-glutamine amido-ligase (AMP-forming) (rxn00917_c0), EC 6.3.5.2
   H2O + ATP + L-Glutamine + XMP -> PPi + AMP + L-Glutamate + 3 H+ + GMP  (cytosol)
   Genes: Annotated_genome.CDS.1826 or Annotated_genome.CDS.1826

3. Guanosine 5'-monophosphate phosphohydrolase (rxn00913_c0), EC 3.1.3.5
   H2O + GMP -> Phosphate + Guanosine  (cytosol)
   Genes: Annotated_genome.CDS.3133 or (Annotated_genome.CDS.1610 and Annotated_genome.CDS.1906)

4. ATP:GMP phosphotransferase (rxn00239_c0), EC 2.7.4.8
   ATP + H+ + GMP <-> ADP + GDP  (cytosol)
   Genes: Annotated_genome.CDS.1010

5. Xanthosine 5'-phosphate phosphohydrolase (rxn01961_c0), EC 3.1.3.5
   H2O + XMP -> Phosphate + Xanthosine  (cytosol)
   Genes: Annotated_genome.CDS.3133 or (Annotated_genome.CDS.1610 and Annotated_genome.CDS.1906)

6. IMP:NAD+ oxidoreductase (rxn00834_c0), EC 1.1.1.205
   H2O + NAD + IMP <-> NADH + H+ + XMP  (cytosol)
   Genes: Annotated_genome.CDS.1005 and Annotated_genome.CDS.4481

7. guanosine-3',5'-bis(diphosphate) 3'-diphosphohydrolase (rxn00242_c0), EC 3.1.7.2
   H2O + Guanosine 3',5'-bis(diphosphate) -> PPi + GDP  (cytosol)
   Genes: Annotated_genome.CDS.3114 and Annotated_genome.CDS.1530

8. ATP:AMP phosphotransferase (rxn00097_c0), EC 2.7.4.3
   ATP + AMP + H+ <-> 2 ADP  (cytosol)
   Genes: Annotated_genome.CDS.2856

9. ATP:GDP phosphotransferase (rxn00237_c0), EC 2.7.4.6
   ATP + GDP <-> ADP + GTP  (cytosol)
   Genes: Annotated_genome.CDS.282

10. Adenosine 5'-monophosphate phosphohydrolase (rxn00132_c0), EC 3.1.3.5
   H2O + AMP -> Phosphate + Adenosine  (cytosol)
   Genes: Annotated_genome.CDS.3133

11. Carbamoyl-phosphate:oxamate carbamoyltransferase (rxn02104_c0), EC 2.1.3.5
   Carbamoylphosphate + Oxamate -> Phosphate + Oxalurate  (cytosol)
   Genes: Annotated_genome.CDS.3570

12. ATP:IDP phosphotransferase (rxn00515_c0), EC 2.7.4.6
   ATP + IDP <-> ADP + ITP  (cytosol)
   Genes: Annotated_genome.CDS.282

13. Inosine 5'-triphosphate pyrophosphohydrolase (rxn00514_c0), EC 3.6.1.19, 3.6.1.8, 3.6.1.-
   H2O + ITP -> PPi + 2 H+ + IMP  (cytosol)
   Genes: Annotated_genome.CDS.3979

14. IMP:L-aspartate ligase (GDP-forming) (rxn00838_c0), EC 6.3.4.4
   GTP + L-Aspartate + IMP -> Phosphate + GDP + 2 H+ + Adenylosuccinate  (cytosol)
   Genes: Annotated_genome.CDS.612

15. N6-(1,2-dicarboxyethyl)AMP AMP-lyase (fumarate-forming) (rxn00800_c0), EC 4.3.2.2
   Adenylosuccinate <-> AMP + Fumarate  (cytosol)
   Genes: Annotated_genome.CDS.2969 or Annotated_genome.CDS.2969

16. 1-(5'-Phosphoribosyl)-5-amino-4-(N-succinocarboxamide)-imidazole AMP-lyase (rxn03136_c0), EC 4.3.2.2
   SAICAR <-> H+ + Fumarate + AICAR  (cytosol)
   Genes: Annotated_genome.CDS.2969

17. 1-(5'-Phosphoribosyl)-5-amino-4-imidazolecarboxamide:pyrophosphate phosphoribosyltransferase (rxn03039_c0), EC 2.4.2.7
   PPi + H+ + AICAR <-> PRPP + 5-Amino-4-imidazolecarboxyamide  (cytosol)
   Genes: Annotated_genome.CDS.1323

18. IMP:diphosphate phospho-D-ribosyltransferase (rxn00836_c0), EC 2.4.2.8
   PRPP + HYXN -> PPi + H+ + IMP  (cytosol)
   Genes: Annotated_genome.CDS.797

19. Inosine 5'-monophosphate phosphohydrolase (rxn00831_c0), EC 3.1.3.5, 3.1.3.99
   H2O + IMP -> Phosphate + Inosine  (cytosol)
   Genes: Annotated_genome.CDS.3133 or (Annotated_genome.CDS.1610 and Annotated_genome.CDS.1906)

20. IMP 1,2-hydrolase (decyclizing) (rxn00832_c0), EC 2.1.2.3, 3.5.4.10
   H2O + IMP <-> FAICAR  (cytosol)
   Genes: Annotated_genome.CDS.609

21. 10-Formyltetrahydrofolate:5'-phosphoribosyl-5-amino-4-imidazolecarboxamide formyltransferase (rxn03137_c0), EC 2.1.2.3
   10-Formyltetrahydrofolate + AICAR <-> Tetrahydrofolate + FAICAR  (cytosol)
   Genes: Annotated_genome.CDS.609

22. 10-Formyltetrahydrofolate:5'-phosphoribosylglycinamide formyltransferase (rxn03004_c0), EC 2.1.2.2
   10-Formyltetrahydrofolate + GAR <-> H+ + Tetrahydrofolate + N-Formyl-GAR  (cytosol)
   Genes: Annotated_genome.CDS.286

23. 5'-Phosphoribosylformylglycinamide:L-glutamine amido-ligase (ADP-forming) (rxn03084_c0), EC 6.3.5.3
   H2O + ATP + L-Glutamine + N-Formyl-GAR -> ADP + Phosphate + L-Glutamate + H+ + 5'-Phosphoribosylformylglycinamidine  (cytosol)
   Genes: Annotated_genome.CDS.2965 and Annotated_genome.CDS.2962 and Annotated_genome.CDS.2964

24. 2-(Formamido)-N1-(5-phosphoribosyl)acetamidine cyclo-ligase (ADP-forming) (rxn02937_c0), EC 6.3.3.1
   ATP + 5'-Phosphoribosylformylglycinamidine -> ADP + Phosphate + H+ + AIR  (cytosol)
   Genes: Annotated_genome.CDS.287

25. 5-amino-1-(5-phospho-D-ribosyl)imidazole:carbon-dioxide ligase (ADP-forming) (rxn05114_c0), EC 6.3.4.18
   ATP + H2CO3 + AIR -> ADP + Phosphate + H+ + 5-phosphoribosyl-5-carboxyaminoimidazole  (cytosol)
   Genes: Annotated_genome.CDS.1891

26. 5-carboxyamino-1-(5-phospho-D-ribosyl)imidazole carboxymutase (rxn05115_c0), EC 5.4.99.18
   5-phosphoribosyl-5-carboxyaminoimidazole <-> 5'-Phosphoribosyl-4-carboxy-5-aminoimidazole  (cytosol)
   Genes: Annotated_genome.CDS.1892

27. 1-(5-Phosphoribosyl)-5-amino-4-carboxyimidazole:L-aspartate ligase (ADP-forming) (rxn03147_c0), EC 6.3.2.6
   ATP + L-Aspartate + 5'-Phosphoribosyl-4-carboxy-5-aminoimidazole -> ADP + Phosphate + H+ + SAICAR  (cytosol)
   Genes: Annotated_genome.CDS.2961

28. AMP:diphosphate phospho-D-ribosyltransferase (rxn00139_c0), EC 2.4.2.7, 2.4.2.8
   PRPP + Adenine -> PPi + AMP + H+  (cytosol)
   Genes: Annotated_genome.CDS.1323

29. 5-phosphoribosylamine:diphosphate phospho-alpha-D-ribosyltransferase (glutamate-amidating) (rxn00790_c0), EC 2.4.2.14
   H2O + L-Glutamine + PRPP -> PPi + L-Glutamate + H+ + 5-Phosphoribosylamine  (cytosol)
   Genes: Annotated_genome.CDS.1897

30. 5-Phospho-D-ribosylamine:glycine ligase (ADP-forming) (rxn02895_c0), EC 6.3.4.13
   ATP + Glycine + 5-Phosphoribosylamine -> ADP + Phosphate + H+ + GAR  (cytosol)
   Genes: Annotated_genome.CDS.1700

31. GMP:diphosphate 5-phospho-alpha-D-ribosyltransferase (rxn00915_c0), EC 2.4.2.7, 2.4.2.22, 2.4.2.8
   PRPP + Guanine -> PPi + H+ + GMP  (cytosol)
   Genes: Annotated_genome.CDS.797

32. ADPribose ribophosphohydrolase (rxn00775_c0), EC 3.6.1.13, 3.6.1.53, 3.6.1.21, 3.6.1.-
   H2O + ADPribose -> AMP + 2 H+ + ribose-5-phosphate  (cytosol)
   Genes: Annotated_genome.CDS.728

33. ATP:sulfate adenylyltransferase (rxn00379_c0), EC 2.7.7.4
   ATP + Sulfate <-> PPi + APS  (cytosol)
   Genes: Annotated_genome.CDS.3154 and Annotated_genome.CDS.3155

34. ATP:adenylylsulfate 3'-phosphotransferase (rxn00361_c0), EC 2.7.1.25
   ATP + APS -> ADP + 3-phosphoadenylylsulfate + H+  (cytosol)
   Genes: Annotated_genome.CDS.3155 or Annotated_genome.CDS.3155

35. GTP:pyruvate 2-O-phosphotransferase (rxn00304_c0), EC 2.7.1.40
   Pyruvate + GTP -> GDP + Phosphoenolpyruvate + H+  (cytosol)
   Genes: Annotated_genome.CDS.4469

36. dGTP:pyruvate 2-O-phosphotransferase (rxn01354_c0), EC 2.7.1.40
   Pyruvate + dGTP <-> Phosphoenolpyruvate + H+ + dGDP  (cytosol)
   Genes: Annotated_genome.CDS.4469

37. dATP:pyruvate 2-O-phosphotransferase (rxn00840_c0), EC 2.7.1.40
   Pyruvate + dATP <-> Phosphoenolpyruvate + H+ + dADP  (cytosol)
   Genes: Annotated_genome.CDS.4469

38. ATP:dAMP phosphotransferase (rxn01127_c0), EC 2.7.4.3, 2.7.4.11
   ATP + H+ + dAMP <-> ADP + dADP  (cytosol)
   Genes: Annotated_genome.CDS.2856

39. ATP:dADP phosphotransferase (rxn00839_c0), EC 2.7.4.6
   ATP + dADP <-> ADP + dATP  (cytosol)
   Genes: Annotated_genome.CDS.282

40. ATP:(d)GMP phosphotransferase (rxn01509_c0), EC 2.7.4.12, 2.7.4.8
   ATP + H+ + dGMP <-> ADP + dGDP  (cytosol)
   Genes: Annotated_genome.CDS.1010

41. ATP:dGDP phosphotransferase (rxn01353_c0), EC 2.7.4.6
   ATP + dGDP <-> ADP + dGTP  (cytosol)
   Genes: Annotated_genome.CDS.282

42. 2'-Deoxyguanosine 5'-triphosphate diphosphohydrolase (rxn01351_c0), EC 3.6.1.19, 3.6.1.-
   H2O + dGTP -> PPi + 2 H+ + dGMP  (cytosol)
   Genes: Annotated_genome.CDS.3053

43. 2'-Deoxyguanosine 5'-monophosphate phosphohydrolase (rxn01445_c0), EC 3.1.3.5
   H2O + dGMP -> Phosphate + Deoxyguanosine  (cytosol)
   Genes: Annotated_genome.CDS.3133 or (Annotated_genome.CDS.1610 and Annotated_genome.CDS.1906)

44. ATP:GTP 3'-diphosphotransferase (rxn00303_c0), EC 2.7.6.5
   ATP + GTP -> AMP + 2 H+ + Guanosine 5'-triphosphate,3'-diphosphate  (cytosol)
   Genes: Annotated_genome.CDS.3114 and Annotated_genome.CDS.1530

45. ATP diphosphate-lyase (cyclizing; 3',5'-cyclic-AMP-forming) (rxn00065_c0), EC 4.6.1.1
   ATP -> PPi + H+ + cAMP  (cytosol)
   Genes: Annotated_genome.CDS.699 and Annotated_genome.CDS.756

46. Adenosine 3',5'-phosphate 5'-nucleotidohydrolase (rxn00140_c0), EC 3.1.4.17, 3.1.4.53
   H2O + cAMP <-> AMP + H+  (cytosol)
   Genes: Annotated_genome.CDS.855 and Annotated_genome.CDS.3844

47. Urea amidohydrolase (rxn00101_c0), EC 3.5.1.5
   H2O + 2 H+ + Urea -> CO2 + 2 NH3  (cytosol)
   Genes: (Annotated_genome.CDS.3622 and Annotated_genome.CDS.3621 and Annotated_genome.CDS.3623) or (Annotated_genome.CDS.3508 and Annotated_genome.CDS.3616) or Annotated_genome.CDS.3615 or Annotated_genome.CDS.3617 or (Annotated_genome.CDS.3618 and Annotated_genome.CDS.3509)

48. 2'-Deoxyadenosine 5'-monophosphate phosphohydrolase (rxn01507_c0), EC 3.1.3.5
   H2O + dAMP -> Phosphate + Deoxyadenosine  (cytosol)
   Genes: Annotated_genome.CDS.3133 or (Annotated_genome.CDS.1610 and Annotated_genome.CDS.1906)

49. GTP diphosphohydrolase (diphosphate-forming) (rxn00301_c0), EC 3.6.1.19, 3.6.1.8
   H2O + GTP -> PPi + 2 H+ + GMP  (cytosol)
   Genes: Annotated_genome.CDS.3053

50. 2'-Deoxyguanosine 5'-diphosphate:oxidized-thioredoxin 2'-oxidoreductase (rxn05233_c0), EC 1.17.4.1
   GDP + trdrd -> H2O + dGDP + trdox  (cytosol)
   Genes: Annotated_genome.CDS.1405

51. ATP diphosphohydrolase (diphosphate-forming) (rxn00063_c0), EC 3.6.1.8
   H2O + ATP -> PPi + AMP + 2 H+  (cytosol)
   Genes: Annotated_genome.CDS.3053

52. 5-Hydroxyisourate amidohydrolase (rxn04453_c0), EC 3.5.2.17
   H2O + 5-Hydroxyisourate -> H+ + 5-Hydroxy-2-oxo-4-ureido-2,5-dihydro-1H-imidazole-5-carboxylate  (cytosol)
   Genes: Annotated_genome.CDS.3710

53. rxn04457 (rxn04457_c0)
   5-Hydroxy-2-oxo-4-ureido-2,5-dihydro-1H-imidazole-5-carboxylate -> CO2 + (R)-Allantoin  (cytosol)

54. ATP:dIDP phosphotransferase (rxn02517_c0), EC 2.7.4.6
   ATP + dIDP <-> ADP + dITP  (cytosol)
   Genes: Annotated_genome.CDS.282

55. 2'-Deoxyinosine-5'-triphosphate pyrophosphohydrolase (rxn02518_c0), EC 3.6.1.19, 3.6.1.-
   H2O + dITP -> PPi + 2 H+ + dIMP  (cytosol)
   Genes: Annotated_genome.CDS.3979

56. ATP hydrolysis (rxn00062_c0), EC 3.6.3.22, 3.6.1.8, 3.6.3.34, 3.6.3.1, 3.6.3.48, 3.6.3.16, 3.6.3.23, 3.6.4.12, 3.6.3.19, 3.6.3.28, 3.6.3.6, 3.6.3.2, 3.6.3.5, 3.6.1.15, 3.6.3.12, 3.6.4.1, 3.6.3.9, 3.6.4.6, 3.6.3.53, 3.6.4.7, 3.6.3.25, 3.6.3.47, 3.6.3.54, 3.6.3.37, 3.6.1.3, 3.6.4.10, 3.6.3.26, 3.6.3.43, 3.6.4.11, 3.6.3.27, 3.6.3.10, 3.6.3.42, 3.6.3.33, 3.6.3.39, 3.6.3.18, 3.6.3.24, 3.6.3.50, 3.6.3.51, 3.6.3.7, 3.6.3.40, 3.6.1.5, 3.6.3.4, 3.6.4.13, 3.6.3.20, 3.6.3.31, 3.6.4.3, 3.6.3.29, 3.6.3.3, 3.6.3.14, 3.6.3.41, 3.6.3.35, 3.6.3.17, 3.6.3.46, 3.6.4.4, 3.6.4.9, 3.6.3.52, 3.6.3.55, 3.6.3.32, 3.6.3.44, 3.6.4.5, 3.6.4.8, 3.6.3.21, 3.6.3.11, 3.6.3.38, 3.6.3.49, 3.6.3.15, 3.6.4.2, 3.6.3.30, 3.6.3.36, 3.6.3.8
   ATP + H2O -> ADP + Phosphate + H+  (cytosol)

57. 2'-Deoxyadenosine 5'-diphosphate:oxidized-thioredoxin 2'-oxidoreductase (rxn05231_c0), EC 1.17.4.1
   ADP + trdrd -> H2O + dADP + trdox  (cytosol)

Genes: Annotated_genome.CDS.797, Annotated_genome.CDS.2969, Annotated_genome.CDS.1323, Annotated_genome.CDS.3979, Annotated_genome.CDS.855, Annotated_genome.CDS.3844, Annotated_genome.CDS.3155, Annotated_genome.CDS.3114, Annotated_genome.CDS.1530, Annotated_genome.CDS.2856, Annotated_genome.CDS.3133, Annotated_genome.CDS.1610, Annotated_genome.CDS.1906, Annotated_genome.CDS.4469, Annotated_genome.CDS.1826, Annotated_genome.CDS.1897, Annotated_genome.CDS.282, Annotated_genome.CDS.3570, Annotated_genome.CDS.612, Annotated_genome.CDS.1010, Annotated_genome.CDS.2961, Annotated_genome.CDS.609, Annotated_genome.CDS.1892, Annotated_genome.CDS.728, Annotated_genome.CDS.1700, Annotated_genome.CDS.3154, Annotated_genome.CDS.699, Annotated_genome.CDS.756, Annotated_genome.CDS.3622, Annotated_genome.CDS.3621, Annotated_genome.CDS.3623, Annotated_genome.CDS.3508, Annotated_genome.CDS.3616, Annotated_genome.CDS.3615, Annotated_genome.CDS.3617, Annotated_genome.CDS.3618, Annotated_genome.CDS.3509, Annotated_genome.CDS.287, Annotated_genome.CDS.1005, Annotated_genome.CDS.4481, Annotated_genome.CDS.3053, Annotated_genome.CDS.2965, Annotated_genome.CDS.2962, Annotated_genome.CDS.2964, Annotated_genome.CDS.1405, Annotated_genome.CDS.3710, Annotated_genome.CDS.1891, Annotated_genome.CDS.286